One subsystem of AGORA2 Escherichia coli PA22, a genome-scale metabolic model of Escherichia coli PA22, version 2.01: 77 reactions and 47 genes.

1. 2,3-Cyclic UMP 3-nucleotidohydrolase, EC 3.1.4.16
   2,3-cyclic UMP(1-) + Water -> 3-UMP(2-) + proton  (cytosol)
   Genes: ECPA22_RS25015

2. 2,3-Cyclic CMP 3-nucleotidohydrolase, EC 3.1.4.16
   2,3-Cyclic CMP + Water -> 3-cmp + proton  (cytosol)
   Genes: ECPA22_RS25015

3. 2,3-Cyclic AMP 3-nucleotidohydrolase, EC 3.1.4.16
   2,3-Cyclic AMP + Water -> 3-AMP(2-) + proton  (cytosol)
   Genes: ECPA22_RS25015

4. 2,3-Cyclic GMP 3-nucleotidohydrolase, EC 3.1.4.16
   2,3-Cyclic GMP + Water -> 3-GMP + proton  (cytosol)
   Genes: ECPA22_RS25015

5. Adenylate Kinase, EC 2.7.4.3
   AMP + ATP <-> 2 ADP  (cytosol)
   Genes: 1005497.3.750_17.peg

6. adenylate kinase (Inorganic triphosphate), EC 2.7.4.3
   AMP + triphosphate(5-) <-> ADP + Diphosphate  (cytosol)
   Genes: ECPA22_RS21655

7. Adentylate Kinase (GTP), EC 2.7.4.10, 2.7.4.4
   AMP + GTP <-> ADP + GDP  (cytosol)
   Genes: 1005497.3.750_17.peg

8. Adenylate Cyclase, EC 4.6.1.1
   ATP -> 3,5-cyclic AMP(1-) + Diphosphate  (cytosol)
   Genes: (ECPA22_RS06390 or ECPA22_RS02025) or (ECPA22_RS02025 or ECPA22_RS06390)

9. ADPribose Diphosphatase, EC 3.6.1.13
   ADPribose + Water -> AMP + 2 proton + alpha-D-Ribose 5-phosphate  (cytosol)
   Genes: ECPA22_RS06460

10. AMP nucleosidase, EC 3.2.2.4
   AMP + Water -> Adenine + alpha-D-Ribose 5-phosphate  (cytosol)
   Genes: ECPA22_RS12715

11. adenine deaminase, EC 3.5.4.2
   Adenine + Water + proton -> Hypoxanthine + Ammonium  (cytosol)
   Genes: ECPA22_RS02900

12. hypoxanthine dehydrogenase, EC 1.17.1.4
   Water + Hypoxanthine + Nicotinamide adenine dinucleotide -> proton + Nicotinamide adenine dinucleotide - reduced + Xanthine  (cytosol)
   Genes: ECPA22_RS22630 or ECPA22_RS07330 or ECPA22_RS07325 or ECPA22_RS07320

13. Purine-Nucleoside Phosphorylase (Xanthosine), EC 2.4.2.-, 2.4.2.1
   hydrogenphosphate + xanthosine <-> alpha-D-Ribose 1-phosphate + Xanthine  (cytosol)
   Genes: ECPA22_RS24280

14. Purine-Nucleoside Phosphorylase (Adenosine), EC 2.4.2.1
   Adenosine + hydrogenphosphate <-> Adenine + alpha-D-Ribose 1-phosphate  (cytosol)
   Genes: ECPA22_RS24280

15. Ap4A hydrolase, EC 3.6.1.41
   P(1),P(4)-bis(5-adenosyl) tetraphosphate(4-) + Water -> 2 ADP + 2 proton  (cytosol)
   Genes: ECPA22_RS23955

16. 3, 5-Bisphosphate Nucleotidase, EC 3.1.3.7, 3.1.3.97
   Water + adenosine 3,5-bismonophosphate(4-) -> AMP + hydrogenphosphate  (cytosol)
   Genes: ECPA22_RS25010

17. ATPcytidine 5-Phosphotransferase, EC 2.7.1.213, 2.7.1.48
   ATP + Cytidine -> ADP + CMP + proton  (cytosol)
   Genes: ECPA22_RS12095

18. cytidine kinase (GTP), EC 2.7.1.213, 2.7.1.48
   Cytidine + GTP -> CMP + GDP + proton  (cytosol)
   Genes: ECPA22_RS12095

19. Cytidylate Kinase (CMP), EC 2.7.4.14, 2.7.4.25
   ATP + CMP <-> ADP + CDP  (cytosol)
   Genes: ECPA22_RS19875

20. adenylate kinase (CTP)
   AMP + CTP <-> ADP + CDP  (cytosol)
   Genes: 1005497.3.750_17.peg

21. Nucleoside-Diphosphate Kinase (ATP:CDP), EC 2.7.4.6
   ATP + CDP <-> ADP + CTP  (cytosol)
   Genes: ECPA22_RS09130

22. dCTP deaminase, EC 3.5.4.13
   CTP + Water + proton -> Ammonium + UTP  (cytosol)
   Genes: ECPA22_RS12100

23. CTP Synthase (NH3), EC 6.3.4.2
   ATP + Ammonium + UTP -> ADP + CTP + 2 proton + hydrogenphosphate  (cytosol)
   Genes: ECPA22_RS07820

24. ribonucleoside-triphosphate reductase (CTP), EC 1.17.4.2
   CTP + Reduced thioredoxin -> dCTP + Water + Oxidized thioredoxin  (cytosol)
   Genes: ECPA22_RS24905

25. adenylate kinase (dCTP)
   AMP + dCTP <-> ADP + dCDP  (cytosol)
   Genes: 1005497.3.750_17.peg

26. Cytidylate Kinase (dCMP), EC 2.7.4.13, 2.7.4.14, 2.7.4.25
   ATP + dCMP <-> ADP + dCDP  (cytosol)
   Genes: ECPA22_RS19875

27. Nucleoside-Diphosphate Kinase (ATP:dCDP), EC 2.7.4.6
   ATP + dCDP <-> ADP + dCTP  (cytosol)
   Genes: ECPA22_RS09130

28. dCTP deaminase, EC 3.5.4.13
   dCTP + Water + proton -> dUTP + Ammonium  (cytosol)
   Genes: ECPA22_RS12100

29. adenylate kinase (dUTP)
   AMP + dUTP <-> ADP + dUDP  (cytosol)
   Genes: 1005497.3.750_17.peg

30. Nucleoside-Diphosphate Kinase (ATP:dUDP), EC 2.7.4.6
   ATP + dUDP <-> ADP + dUTP  (cytosol)
   Genes: ECPA22_RS09130

31. UTPcytidine 5-phosphotransferase, EC 2.7.1.48
   Cytidine + UTP -> CMP + proton + UDP  (cytosol)
   Genes: ECPA22_RS12095

32. Nucleoside-Diphosphate Kinase (ATP:UDP), EC 2.7.4.6
   ATP + UDP <-> ADP + UTP  (cytosol)
   Genes: 1005497.3.3617_16.peg

33. ribonucleoside-triphosphate reductase (UTP), EC 1.17.4.2
   Reduced thioredoxin + UTP -> dUTP + Water + Oxidized thioredoxin  (cytosol)
   Genes: ECPA22_RS24905

34. Uridine triphosphate:AMP phosphotransferase, EC 2.7.4.10
   AMP + UTP <-> ADP + UDP  (cytosol)
   Genes: 1005497.3.750_17.peg

35. Ribonucleoside-Diphosphate Reductase (CDP), EC 1.17.4.1
   CDP + Reduced thioredoxin -> dCDP + Water + Oxidized thioredoxin  (cytosol)
   Genes: ECPA22_RS10440 or (ECPA22_RS08335 and ECPA22_RS08345 and ECPA22_RS08340) or ECPA22_RS10445

36. Deoxyguanylate Kinase (dGMP:ATP), EC 2.7.4.12, 2.7.4.13, 2.7.4.8
   ATP + dGMP <-> ADP + dGDP  (cytosol)
   Genes: ECPA22_RS00635 or ECPA22_RS03390

37. adenylate kinase (dGTP)
   AMP + dGTP <-> ADP + dGDP  (cytosol)
   Genes: 1005497.3.750_17.peg

38. Nucleoside-Diphosphate Kinase (ATP:dGDP), EC 2.7.4.6
   ATP + dGDP <-> ADP + dGTP  (cytosol)
   Genes: ECPA22_RS09130

39. Deoxyuridine Kinase (ATP:Deoxyuridine), EC 2.7.1.145, 2.7.1.21
   ATP + Deoxyuridine -> ADP + dUMP + proton  (cytosol)
   Genes: ECPA22_RS17070

40. Thymidylate Synthase, EC 2.1.1.45
   dUMP + 5,10-Methylenetetrahydrofolate -> 7,8-Dihydrofolate + dTMP  (cytosol)
   Genes: 1005497.3.3957_20.peg

41. DTMP Kinase, EC 2.7.4.12, 2.7.4.13, 2.7.4.9
   ATP + dTMP -> ADP + dTDP  (cytosol)
   Genes: ECPA22_RS18080

42. adenylate kinase (dTTP)
   AMP + dTTP <-> ADP + dTDP  (cytosol)
   Genes: 1005497.3.750_17.peg

43. Nucleoside-Diphosphate Kinase (ATP:dTDP), EC 2.7.4.6
   ATP + dTDP <-> ADP + dTTP  (cytosol)
   Genes: ECPA22_RS09130

44. Deoxyuridine Phosphorylase, EC 2.4.2.1, 2.4.2.2, 2.4.2.3, 2.4.2.4
   Deoxyuridine + hydrogenphosphate <-> 2-Deoxy-D-ribose 1-phosphate + uracil  (cytosol)
   Genes: ECPA22_RS24280

45. guanosine-5-triphosphate,3-diphosphate diphosphatase, EC 3.6.1.40
   Guanosine 3-diphosphate 5-triphosphate + Water -> proton + hydrogenphosphate + Guanosine 3,5-bis(diphosphate)  (cytosol)
   Genes: ECPA22_RS02175

46. guanosine-3,5-bis(diphosphate) 3-diphosphatase, EC 3.1.7.2
   Water + Guanosine 3,5-bis(diphosphate) -> GDP + Diphosphate  (cytosol)
   Genes: ECPA22_RS03380 or ECPA22_RS07800

47. Inosine hydrolase, EC 3.2.2.8
   Water + Inosine -> Hypoxanthine + D-ribose  (cytosol)
   Genes: ECPA22_RS10755 or ECPA22_RS24060

48. Nucleoside-Diphosphate Kinase (ATP:GDP), EC 2.7.4.6
   ATP + GDP <-> ADP + GTP  (cytosol)
   Genes: ECPA22_RS09130

49. 5-Nucleotidase (dAMP), EC 3.1.3.5, 3.1.3.89
   dAMP(2-) + Water -> 2-deoxyadenosine + hydrogenphosphate  (cytosol)
   Genes: ECPA22_RS21625

50. Deoxyadenosine Deaminase, EC 3.5.4.4
   2-deoxyadenosine + Water + proton -> Deoxyinosine + Ammonium  (cytosol)
   Genes: ECPA22_RS14800

51. 5-Nucleotidase (AMP), EC 3.1.3.5
   AMP + Water -> Adenosine + hydrogenphosphate  (cytosol)
   Genes: ECPA22_RS21625

52. 5-Nucleotidase (dGMP), EC 3.1.3.5, 3.1.3.89
   dGMP + Water -> Deoxyguanosine + hydrogenphosphate  (cytosol)
   Genes: ECPA22_RS21625

53. Ribonucleoside-Diphosphate Reductase (ADP), EC 1.17.4.1
   ADP + Reduced thioredoxin -> dADP + Water + Oxidized thioredoxin  (cytosol)
   Genes: ECPA22_RS10440 or (ECPA22_RS08335 and ECPA22_RS08345 and ECPA22_RS08340) or ECPA22_RS10445

54. adenylate kinase (dATP)
   AMP + dATP <-> ADP + dADP  (cytosol)
   Genes: 1005497.3.750_17.peg

55. guanylate kinase (GMPdATP), EC 2.7.4.8
   dATP + GMP <-> dADP + GDP  (cytosol)
   Genes: ECPA22_RS03390 or ECPA22_RS00635

56. Nucleoside-Diphosphate Kinase (ATP:dADP), EC 2.7.4.6
   ATP + dADP <-> ADP + dATP  (cytosol)
   Genes: ECPA22_RS09130

57. ATP:AMP Phosphotransferase Ec:2.7.4.11
   ATP + dAMP(2-) <-> ADP + dADP  (cytosol)
   Genes: ECPA22_RS21655

58. Ribonucleoside-Diphosphate Reductase (GDP), EC 1.17.4.1
   GDP + Reduced thioredoxin -> dGDP + Water + Oxidized thioredoxin  (cytosol)
   Genes: ECPA22_RS10440 or (ECPA22_RS08335 and ECPA22_RS08340 and ECPA22_RS08345) or ECPA22_RS10445

59. Ribonucleoside-Diphosphate Reductase (UDP), EC 1.17.4.1
   Reduced thioredoxin + UDP -> dUDP + Water + Oxidized thioredoxin  (cytosol)
   Genes: ECPA22_RS10440 or (ECPA22_RS08340 and ECPA22_RS08345 and ECPA22_RS08335) or ECPA22_RS10445

60. ribonucleoside-triphosphate reductase (ATP), EC 1.17.4.2
   ATP + Reduced thioredoxin -> dATP + Water + Oxidized thioredoxin  (cytosol)
   Genes: ECPA22_RS24905

61. ribonucleoside-triphosphate reductase (GTP), EC 1.17.4.2
   GTP + Reduced thioredoxin -> dGTP + Water + Oxidized thioredoxin  (cytosol)
   Genes: ECPA22_RS24905

62. Sulfate Adenylyltransferase, EC 2.7.7.4
   ATP + proton + sulfate -> 5-adenylyl sulfate(2-) + Diphosphate  (cytosol)
   Genes: 1005497.3.3873_9.peg or 1005497.3.3874_10.peg

63. Adenylyl-Sulfate Kinase, EC 2.7.1.25
   5-adenylyl sulfate(2-) + ATP -> ADP + proton + Phosphoadenosine phosphosulfate  (cytosol)
   Genes: 1005497.3.3872.peg

64. Thymidine Kinase (ATP:Thymidine), EC 2.7.1.145, 2.7.1.21
   ATP + Thymidine -> ADP + dTMP + proton  (cytosol)
   Genes: ECPA22_RS17070

65. UMP Kinase, EC 2.7.4.14, 2.7.4.22, 2.7.4.4
   ATP + UMP <-> ADP + UDP  (cytosol)

66. Adenylosuccinate Synthase, EC 6.3.4.4
   L-aspartate + GTP + IMP -> N6-(1,2-Dicarboxyethyl)-AMP + GDP + 2 proton + hydrogenphosphate  (cytosol)
   Genes: 1005497.3.5530.peg

67. ITPcytidine 5-phosphotransferase, EC 2.7.4.14
   Cytidine + ITP(3-) -> CMP + proton + IDP(3-)  (cytosol)
   Genes: ECPA22_RS19875

68. Nucleoside-Diphosphate Kinase (ATP:IDP), EC 2.7.4.6
   ATP + IDP(3-) <-> ADP + ITP(3-)  (cytosol)
   Genes: ECPA22_RS09130

69. Guanylate Kinase (GMP:ATP), EC 2.7.4.8
   ATP + GMP <-> ADP + GDP  (cytosol)
   Genes: ECPA22_RS00635 or ECPA22_RS03390

70. GMP Reductase, EC 1.7.1.7
   GMP + 2 proton + Nicotinamide adenine dinucleotide phosphate - reduced -> IMP + Nicotinamide adenine dinucleotide phosphate + Ammonium  (cytosol)
   Genes: 1005497.3.298.peg

71. IMP Dehydrogenase, EC 1.1.1.205
   Water + IMP + Nicotinamide adenine dinucleotide -> proton + Nicotinamide adenine dinucleotide - reduced + Xanthosine 5-phosphate  (cytosol)
   Genes: 1005497.3.3606_19.peg

72. GMP Synthase, EC 6.3.5.2
   ATP + L-glutamine + Water + Xanthosine 5-phosphate -> AMP + L-glutamate + GMP + 2 proton + Diphosphate  (cytosol)
   Genes: 1005497.3.3607_17.peg

73. 5-Nucleotidase (GMP), EC 3.1.3.5
   GMP + Water -> Guanosine + hydrogenphosphate  (cytosol)
   Genes: ECPA22_RS21625

74. Guanosine ribohydrolase, EC 3.2.2.1
   Guanosine + Water -> Guanine + D-ribose  (cytosol)
   Genes: ECPA22_RS24060 or ECPA22_RS10755

75. guanosine kinase, EC 2.7.1.73
   ATP + Guanosine -> ADP + GMP + proton  (cytosol)
   Genes: ECPA22_RS21640

76. 5-Nucleotidase (XMP), EC 3.1.3.5
   Water + Xanthosine 5-phosphate -> hydrogenphosphate + xanthosine  (cytosol)
   Genes: ECPA22_RS21625

77. Xanthosine hydrolase, EC 3.2.2.8
   Water + xanthosine -> D-ribose + Xanthine  (cytosol)
   Genes: ECPA22_RS10755 or ECPA22_RS24060

Genes: ECPA22_RS25015, ECPA22_RS02900, 1005497.3.750_17.peg, ECPA22_RS21655, ECPA22_RS06390, ECPA22_RS02025, ECPA22_RS06460, 1005497.3.3872.peg, 1005497.3.5530.peg, ECPA22_RS12715, ECPA22_RS23955, ECPA22_RS25010, ECPA22_RS07820, ECPA22_RS12095, ECPA22_RS19875, ECPA22_RS14800, ECPA22_RS12100, ECPA22_RS00635, ECPA22_RS03390, ECPA22_RS18080, ECPA22_RS17070, ECPA22_RS24280, 1005497.3.298.peg, 1005497.3.3607_17.peg, ECPA22_RS24060, ECPA22_RS10755, ECPA22_RS21640, ECPA22_RS02175, ECPA22_RS22630, ECPA22_RS07330, ECPA22_RS07325, ECPA22_RS07320, 1005497.3.3606_19.peg, ECPA22_RS09130, 1005497.3.3617_16.peg, ECPA22_RS21625, ECPA22_RS03380, ECPA22_RS07800, ECPA22_RS10440, ECPA22_RS08335, ECPA22_RS08345, ECPA22_RS08340, ECPA22_RS10445, ECPA22_RS24905, 1005497.3.3873_9.peg, 1005497.3.3874_10.peg, 1005497.3.3957_20.peg

Subsystem: Nucleotide interconversion